A KEGG organism pathway
Organism: Alicyclobacillus sp. SO9 (Prokaryotes > Bacteria > Bacilli > Alicyclobacillus)
Genes are placed on KEGG's reference pathway by orthology. The organism may not use every step.
Only part of this genome's gene assignments is listed here.

Reaction sequence 1 (genes listed for only part of it):
1) Acetyl-[acyl-carrier protein] + Malonyl-[acyl-carrier protein] => Acetoacetyl-[acp]. Reaction R04355.
2) Acetoacetyl-[acp] => (3R)-3-Hydroxybutanoyl-[acyl-carrier protein]. Reaction R04533.
3) (3R)-3-Hydroxybutanoyl-[acyl-carrier protein] => But-2-enoyl-[acyl-carrier protein]. (3R)-3-Hydroxybutanoyl-[acyl-carrier protein] <=> But-2-enoyl-[acyl-carrier protein] + H2O (R04428, EC 4.2.1.59). Catalysed by 3-hydroxyacyl-[acyl-carrier-protein] dehydratase: fabZ (GI364_23360).
4) But-2-enoyl-[acyl-carrier protein] => Butyryl-[acp]. Butyryl-[acp] + NAD+ <=> But-2-enoyl-[acyl-carrier protein] + NADH + H+ (R04429, EC 1.3.1.9). Catalysed by enoyl-[acyl-carrier protein] reductase I: fabI (GI364_07590). Alternatively: Butyryl-[acp] + NADP+ <=> But-2-enoyl-[acyl-carrier protein] + NADPH + H+ (R04430, EC 1.3.1.10, 1.3.1.104). Catalysed by enoyl-[acyl-carrier protein] reductase I: fabI; enoyl-[acyl-carrier protein] reductase III: GI364_00850.
5) Butyryl-[acp] + Malonyl-[acyl-carrier protein] => 3-Oxohexanoyl-[acp]. Reaction R04952.
6) 3-Oxohexanoyl-[acp] => (3R)-3-Hydroxyhexanoyl-[acyl-carrier protein]. Reaction R04953.
7) (3R)-3-Hydroxyhexanoyl-[acyl-carrier protein] => trans-Hex-2-enoyl-[acp]. (3R)-3-Hydroxyhexanoyl-[acyl-carrier protein] <=> trans-Hex-2-enoyl-[acp] + H2O (R04954, EC 4.2.1.59). Catalysed by 3-hydroxyacyl-[acyl-carrier-protein] dehydratase: fabZ.
8) trans-Hex-2-enoyl-[acp] => Hexanoyl-[acp]. Hexanoyl-[acp] + NAD+ <=> trans-Hex-2-enoyl-[acp] + NADH + H+ (R04955, EC 1.3.1.9). Catalysed by enoyl-[acyl-carrier protein] reductase I: fabI. Alternatively: Hexanoyl-[acp] + NADP+ <=> trans-Hex-2-enoyl-[acp] + NADPH + H+ (R04956, EC 1.3.1.10, 1.3.1.104). Catalysed by enoyl-[acyl-carrier protein] reductase I: fabI; enoyl-[acyl-carrier protein] reductase III: GI364_00850.
9) Hexanoyl-[acp] + Malonyl-[acyl-carrier protein] => 3-Oxooctanoyl-[acp]. Reaction R04957.
10) 3-Oxooctanoyl-[acp] => (3R)-3-Hydroxyoctanoyl-[acyl-carrier protein]. Reaction R04536.
11) (3R)-3-Hydroxyoctanoyl-[acyl-carrier protein] => trans-Oct-2-enoyl-[acp]. (3R)-3-Hydroxyoctanoyl-[acyl-carrier protein] <=> trans-Oct-2-enoyl-[acp] + H2O (R04537, EC 4.2.1.59). Catalysed by 3-hydroxyacyl-[acyl-carrier-protein] dehydratase: fabZ.
12) trans-Oct-2-enoyl-[acp] => Octanoyl-[acp]. Octanoyl-[acp] + NAD+ <=> trans-Oct-2-enoyl-[acp] + NADH + H+ (R04958, EC 1.3.1.9). Catalysed by enoyl-[acyl-carrier protein] reductase I: fabI. Alternatively: Octanoyl-[acp] + NADP+ <=> trans-Oct-2-enoyl-[acp] + NADPH + H+ (R04959, EC 1.3.1.10, 1.3.1.104). Catalysed by enoyl-[acyl-carrier protein] reductase I: fabI; enoyl-[acyl-carrier protein] reductase III: GI364_00850.
13) Octanoyl-[acp] + Malonyl-[acyl-carrier protein] => 3-Oxodecanoyl-[acp]. Reaction R04960.
14) 3-Oxodecanoyl-[acp] => (3R)-3-Hydroxydecanoyl-[acyl-carrier protein]. Reaction R04534.
15) (3R)-3-Hydroxydecanoyl-[acyl-carrier protein] => trans-Dec-2-enoyl-[acp]. (3R)-3-Hydroxydecanoyl-[acyl-carrier protein] <=> trans-Dec-2-enoyl-[acp] + H2O (R04535, EC 4.2.1.59). Catalysed by 3-hydroxyacyl-[acyl-carrier-protein] dehydratase: fabZ.
16) trans-Dec-2-enoyl-[acp] => Decanoyl-[acp]. Decanoyl-[acp] + NAD+ <=> trans-Dec-2-enoyl-[acp] + NADH + H+ (R04961, EC 1.3.1.9). Catalysed by enoyl-[acyl-carrier protein] reductase I: fabI. Alternatively: Decanoyl-[acp] + NADP+ <=> trans-Dec-2-enoyl-[acp] + NADPH + H+ (R04962, EC 1.3.1.10, 1.3.1.104). Catalysed by enoyl-[acyl-carrier protein] reductase I: fabI; enoyl-[acyl-carrier protein] reductase III: GI364_00850.
17) Decanoyl-[acp] + Malonyl-[acyl-carrier protein] => 3-Oxododecanoyl-[acp]. Reaction R04963.
18) 3-Oxododecanoyl-[acp] => (3R)-3-Hydroxydodecanoyl-[acyl-carrier protein]. Reaction R04964.
19) (3R)-3-Hydroxydodecanoyl-[acyl-carrier protein] => trans-Dodec-2-enoyl-[acp]. (3R)-3-Hydroxydodecanoyl-[acyl-carrier protein] <=> trans-Dodec-2-enoyl-[acp] + H2O (R04965, EC 4.2.1.59). Catalysed by 3-hydroxyacyl-[acyl-carrier-protein] dehydratase: fabZ.
20) trans-Dodec-2-enoyl-[acp] => Dodecanoyl-[acyl-carrier protein]. Dodecanoyl-[acyl-carrier protein] + NAD+ <=> trans-Dodec-2-enoyl-[acp] + NADH + H+ (R04724, EC 1.3.1.9). Catalysed by enoyl-[acyl-carrier protein] reductase I: fabI. Alternatively: Dodecanoyl-[acyl-carrier protein] + NADP+ <=> trans-Dodec-2-enoyl-[acp] + NADPH + H+ (R04725, EC 1.3.1.10, 1.3.1.104). Catalysed by enoyl-[acyl-carrier protein] reductase I: fabI; enoyl-[acyl-carrier protein] reductase III: GI364_00850.
21) Dodecanoyl-[acyl-carrier protein] + Malonyl-[acyl-carrier protein] => 3-Oxotetradecanoyl-[acp]. Reaction R04726.
22) 3-Oxotetradecanoyl-[acp] => (3R)-3-Hydroxytetradecanoyl-[acyl-carrier protein]. Reaction R04566.
23) (3R)-3-Hydroxytetradecanoyl-[acyl-carrier protein] => trans-Tetradec-2-enoyl-[acp]. (3R)-3-Hydroxytetradecanoyl-[acyl-carrier protein] <=> trans-Tetradec-2-enoyl-[acp] + H2O (R04568, EC 4.2.1.59). Catalysed by 3-hydroxyacyl-[acyl-carrier-protein] dehydratase: fabZ.
24) trans-Tetradec-2-enoyl-[acp] => Tetradecanoyl-[acp]. Tetradecanoyl-[acp] + NAD+ <=> trans-Tetradec-2-enoyl-[acp] + NADH + H+ (R04966, EC 1.3.1.9). Catalysed by enoyl-[acyl-carrier protein] reductase I: fabI. Alternatively: Tetradecanoyl-[acp] + NADP+ <=> trans-Tetradec-2-enoyl-[acp] + NADPH + H+ (R04967, EC 1.3.1.10, 1.3.1.104). Catalysed by enoyl-[acyl-carrier protein] reductase I: fabI; enoyl-[acyl-carrier protein] reductase III: GI364_00850.
25) Tetradecanoyl-[acp] + Malonyl-[acyl-carrier protein] => 3-Oxohexadecanoyl-[acp]. Reaction R04968.
26) 3-Oxohexadecanoyl-[acp] => (3R)-3-Hydroxypalmitoyl-[acyl-carrier protein]. Reaction R04543.
27) (3R)-3-Hydroxypalmitoyl-[acyl-carrier protein] => trans-Hexadec-2-enoyl-[acp]. (3R)-3-Hydroxypalmitoyl-[acyl-carrier protein] <=> trans-Hexadec-2-enoyl-[acp] + H2O (R04544, EC 4.2.1.59). Catalysed by 3-hydroxyacyl-[acyl-carrier-protein] dehydratase: fabZ.
28) trans-Hexadec-2-enoyl-[acp] => Hexadecanoyl-[acp]. Hexadecanoyl-[acp] + NAD+ <=> trans-Hexadec-2-enoyl-[acp] + NADH + H+ (R04969, EC 1.3.1.9). Catalysed by enoyl-[acyl-carrier protein] reductase I: fabI. Alternatively: Hexadecanoyl-[acp] + NADP+ <=> trans-Hexadec-2-enoyl-[acp] + NADPH + H+ (R04970, EC 1.3.1.10, 1.3.1.104). Catalysed by enoyl-[acyl-carrier protein] reductase I: fabI; enoyl-[acyl-carrier protein] reductase III: GI364_00850.

Reaction sequence 2 (genes listed for only part of it):
1) Acetyl-CoA => Malonyl-CoA. ATP + Acetyl-CoA + HCO3- <=> ADP + Orthophosphate + Malonyl-CoA (R00742, EC 6.4.1.2). Catalysed by acetyl-CoA carboxylase carboxyl transferase subunit alpha: GI364_19265.
2) Malonyl-CoA => Malonyl-[acyl-carrier protein]. Malonyl-CoA + Acyl-carrier protein <=> CoA + Malonyl-[acyl-carrier protein] (R01626, EC 2.3.1.39). Catalysed by [acyl-carrier-protein] S-malonyltransferase: fabD (GI364_10440).
3) From the substrate of step 1: Acetyl-CoA => Acetyl-[acyl-carrier protein]. Reaction R01624.
4) Acetyl-[acyl-carrier protein] + Malonyl-[acyl-carrier protein] => Acetoacetyl-[acp]. Reaction R04355.
- Alternative to steps 3-4: Acetyl-CoA + Malonyl-[acyl-carrier protein] => Acetoacetyl-[acp]. Acetyl-CoA + Malonyl-[acyl-carrier protein] <=> Acetoacetyl-[acp] + CoA + CO2 (R10707, EC 2.3.1.180). Catalysed by 3-oxoacyl-[acyl-carrier-protein] synthase III: GI364_10435.

Further reactions:
- 3-Oxohexanoyl-CoA <=> Butanoyl-CoA + Acetyl-CoA. Acetyl-CoA + Butanoyl-CoA <=> CoA + 3-Oxohexanoyl-CoA (R01177, EC 2.3.1.9). Catalysed by acetyl-CoA C-acetyltransferase: GI364_04605.
- Acetoacetyl-CoA <=> Acetyl-CoA. 2 Acetyl-CoA <=> CoA + Acetoacetyl-CoA (R00238, EC 2.3.1.9). Catalysed by acetyl-CoA C-acetyltransferase: GI364_04605.
- (3R)-3-Hydroxyoctadecanoyl-[acyl-carrier protein] => (2E)-Octadecenoyl-[acp]. (3R)-3-Hydroxyoctadecanoyl-[acyl-carrier protein] <=> (2E)-Octadecenoyl-[acp] + H2O (R07764, EC 2.3.1.-, 4.2.1.-). Catalysed by 3-hydroxyacyl-[acyl-carrier-protein] dehydratase: fabZ.
- (2E)-Octadecenoyl-[acp] => Octadecanoyl-[acyl-carrier protein]. (2E)-Octadecenoyl-[acp] + NADH + H+ <=> Octadecanoyl-[acyl-carrier protein] + NAD+ (R07765, EC 1.3.1.9). Catalysed by enoyl-[acyl-carrier protein] reductase I: fabI.

Name of this pathway: Fatty acid metabolism - Alicyclobacillus sp. SO9
KEGG pathway alic01212
Class: Pathway map

Modules complete in this genome:
- Fatty acid biosynthesis, elongation (M00083)
